# Metabolic pathways - Methanospirillum hungatei (part 1 of 5)
KEGG pathway mhu01100
Organism: Methanospirillum hungatei (Prokaryotes > Archaea > Methanobacteriota > Methanospirillum)
Derived from the reference map by orthology, which does not show that the pathway is active here.
Class: Pathway map

2-Oxocarboxylic acid chain extension, 2-oxoglutarate => 2-oxoadipate => 2-oxopimelate => 2-oxosuberate (module M00608, complete in this genome)
1. 2-Oxoglutarate + Acetyl-CoA <=> (R)-2-Hydroxybutane-1,2,4-tricarboxylate. Acetyl-CoA + H2O + 2-Oxoglutarate <=> (R)-2-Hydroxybutane-1,2,4-tricarboxylate + CoA (R00271, EC 2.3.3.14). Catalysed by methanogen homocitrate synthase: Mhun_1801.
2. (R)-2-Hydroxybutane-1,2,4-tricarboxylate <=> (Z)-But-1-ene-1,2,4-tricarboxylate. (R)-2-Hydroxybutane-1,2,4-tricarboxylate <=> (Z)-But-1-ene-1,2,4-tricarboxylate + H2O (R03444, EC 4.2.1.114). Catalysed by methanogen homoaconitase large subunit: Mhun_1800; methanogen homoaconitase small subunit: Mhun_1799.
3. (Z)-But-1-ene-1,2,4-tricarboxylate <=> Homoisocitrate. Homoisocitrate <=> (Z)-But-1-ene-1,2,4-tricarboxylate + H2O (R04371, EC 4.2.1.114). Catalysed by methanogen homoaconitase large subunit: Mhun_1800; methanogen homoaconitase small subunit: Mhun_1799.
* Alternative to steps 2-3: (R)-2-Hydroxybutane-1,2,4-tricarboxylate <=> Homoisocitrate (R09720, EC 4.2.1.114). Catalysed by methanogen homoaconitase large subunit: Mhun_1800; methanogen homoaconitase small subunit: Mhun_1799.
4. Homoisocitrate <=> 2-Oxoadipate. Homoisocitrate + NAD+ <=> 2-Oxoadipate + CO2 + NADH + H+ (R01934, EC 1.1.1.87). Catalysed by methanogen homoisocitrate dehydrogenase: Mhun_1797.
5. 2-Oxoadipate + Acetyl-CoA <=> (R)-(Homo)2-citrate. 2-Oxoadipate + Acetyl-CoA + H2O <=> (R)-(Homo)2-citrate + CoA (R08331, EC 2.3.3.-). Catalysed by methanogen homocitrate synthase: Mhun_1801.
6. (R)-(Homo)2-citrate <=> cis-(Homo)2-aconitate. (R)-(Homo)2-citrate <=> cis-(Homo)2-aconitate + H2O (R10392, EC 4.2.1.114). Catalysed by methanogen homoaconitase large subunit: Mhun_1800; methanogen homoaconitase small subunit: Mhun_1799.
7. cis-(Homo)2-aconitate <=> (-)-threo-Iso(homo)2-citrate. cis-(Homo)2-aconitate + H2O <=> (-)-threo-Iso(homo)2-citrate (R10393, EC 4.2.1.114). Catalysed by methanogen homoaconitase large subunit: Mhun_1800; methanogen homoaconitase small subunit: Mhun_1799.
* Alternative to steps 6-7: (R)-(Homo)2-citrate <=> (-)-threo-Iso(homo)2-citrate (R10391, EC 4.2.1.114). Catalysed by methanogen homoaconitase large subunit: Mhun_1800; methanogen homoaconitase small subunit: Mhun_1799.
8. (-)-threo-Iso(homo)2-citrate <=> 2-Oxopimelate. (-)-threo-Iso(homo)2-citrate + NAD+ <=> 2-Oxopimelate + CO2 + NADH + H+ (R08214, EC 1.1.1.-). Catalysed by methanogen homoisocitrate dehydrogenase: Mhun_1797.
9. 2-Oxopimelate + Acetyl-CoA <=> (R)-(Homo)3-citrate. 2-Oxopimelate + Acetyl-CoA + H2O <=> (R)-(Homo)3-citrate + CoA (R08332, EC 2.3.3.-). Catalysed by methanogen homocitrate synthase: Mhun_1801.
10. (R)-(Homo)3-citrate <=> cis-(Homo)3-aconitate. (R)-(Homo)3-citrate <=> cis-(Homo)3-aconitate + H2O (R10395, EC 4.2.1.114). Catalysed by methanogen homoaconitase large subunit: Mhun_1800; methanogen homoaconitase small subunit: Mhun_1799.
11. cis-(Homo)3-aconitate <=> (-)-threo-Iso(homo)3-citrate. cis-(Homo)3-aconitate + H2O <=> (-)-threo-Iso(homo)3-citrate (R10396, EC 4.2.1.114). Catalysed by methanogen homoaconitase large subunit: Mhun_1800; methanogen homoaconitase small subunit: Mhun_1799.
* Alternative to steps 10-11: (R)-(Homo)3-citrate <=> (-)-threo-Iso(homo)3-citrate (R10394, EC 4.2.1.114). Catalysed by methanogen homoaconitase large subunit: Mhun_1800; methanogen homoaconitase small subunit: Mhun_1799.
12. (-)-threo-Iso(homo)3-citrate <=> 2-Oxosuberate. (-)-threo-Iso(homo)3-citrate + NAD+ <=> 2-Oxosuberate + CO2 + NADH + H+ (R08215, EC 1.1.1.-). Catalysed by methanogen homoisocitrate dehydrogenase: Mhun_1797.

Valine/isoleucine biosynthesis, pyruvate => valine / 2-oxobutanoate => isoleucine (module M00019, complete in this genome)
1. Pyruvate <=> (S)-2-Acetolactate. (S)-2-Acetolactate + CO2 <=> 2 Pyruvate (R00226, EC 2.2.1.6). Catalysed by acetolactate synthase I/II/III large subunit: Mhun_1242; acetolactate synthase I/III small subunit: Mhun_1241.
2. (S)-2-Acetolactate <=> 3-Hydroxy-3-methyl-2-oxobutanoic acid (R05071, EC 1.1.1.86). Catalysed by ketol-acid reductoisomerase: Mhun_1245.
3. 3-Hydroxy-3-methyl-2-oxobutanoic acid => (R)-2,3-Dihydroxy-3-methylbutanoate. (R)-2,3-Dihydroxy-3-methylbutanoate + NADP+ <=> 3-Hydroxy-3-methyl-2-oxobutanoic acid + NADPH + H+ (R04440, EC 1.1.1.86). Catalysed by ketol-acid reductoisomerase: Mhun_1245.
* Alternative to steps 2-3: (S)-2-Acetolactate => (R)-2,3-Dihydroxy-3-methylbutanoate. (R)-2,3-Dihydroxy-3-methylbutanoate + NADP+ <=> (S)-2-Acetolactate + NADPH + H+ (R04439, EC 1.1.1.86). Catalysed by ketol-acid reductoisomerase: Mhun_1245.
4. (R)-2,3-Dihydroxy-3-methylbutanoate <=> 3-Methyl-2-oxobutanoic acid. (R)-2,3-Dihydroxy-3-methylbutanoate <=> 3-Methyl-2-oxobutanoic acid + H2O (R04441, EC 4.2.1.9). Catalysed by dihydroxy-acid dehydratase: Mhun_0139.
5. 3-Methyl-2-oxobutanoic acid <=> L-Valine. L-Valine + 2-Oxoglutarate <=> 3-Methyl-2-oxobutanoic acid + L-Glutamate (R01214, EC 2.6.1.42). Catalysed by branched-chain amino acid aminotransferase: Mhun_0672.
6. New starting compound: 2-Oxobutanoate <=> (S)-2-Aceto-2-hydroxybutanoate. Pyruvate + 2-Oxobutanoate <=> (S)-2-Aceto-2-hydroxybutanoate + CO2 (R08648, EC 2.2.1.6). Catalysed by acetolactate synthase I/II/III large subunit: Mhun_1242; acetolactate synthase I/III small subunit: Mhun_1241.
7. (S)-2-Aceto-2-hydroxybutanoate <=> (R)-3-Hydroxy-3-methyl-2-oxopentanoate (R05069, EC 1.1.1.86). Catalysed by ketol-acid reductoisomerase: Mhun_1245.
8. (R)-3-Hydroxy-3-methyl-2-oxopentanoate => (R)-2,3-Dihydroxy-3-methylpentanoate. (R)-2,3-Dihydroxy-3-methylpentanoate + NADP+ <=> (R)-3-Hydroxy-3-methyl-2-oxopentanoate + NADPH + H+ (R05068, EC 1.1.1.86). Catalysed by ketol-acid reductoisomerase: Mhun_1245.
9. (R)-2,3-Dihydroxy-3-methylpentanoate <=> (S)-3-Methyl-2-oxopentanoic acid. (R)-2,3-Dihydroxy-3-methylpentanoate <=> (S)-3-Methyl-2-oxopentanoic acid + H2O (R05070, EC 4.2.1.9). Catalysed by dihydroxy-acid dehydratase: Mhun_0139.
10. (S)-3-Methyl-2-oxopentanoic acid <=> L-Isoleucine. L-Isoleucine + 2-Oxoglutarate <=> (S)-3-Methyl-2-oxopentanoic acid + L-Glutamate (R02199, EC 2.6.1.42). Catalysed by branched-chain amino acid aminotransferase: Mhun_0672.

Glycolysis (Embden-Meyerhof pathway), glucose => pyruvate (module M00001, complete in this genome)
1. alpha-D-Glucose <=> alpha-D-Glucose 6-phosphate. ATP + alpha-D-Glucose <=> ADP + alpha-D-Glucose 6-phosphate (R01786, EC 2.7.1.2). Catalysed by glucokinase: Mhun_2804.
2. alpha-D-Glucose 6-phosphate <=> D-Fructose 6-phosphate (R13199, EC 5.3.1.9). Catalysed by glucose-6-phosphate isomerase, archaeal: Mhun_2600.
3. D-Fructose 6-phosphate <=> D-Fructose 1,6-bisphosphate. ATP + D-Fructose 6-phosphate <=> ADP + D-Fructose 1,6-bisphosphate (R00756, EC 2.7.1.11). Catalysed by 6-phosphofructokinase 1: Mhun_0556; ATP-dependent phosphofructokinase / diphosphate-dependent phosphofructokinase: Mhun_1465.
4. D-Fructose 1,6-bisphosphate <=> Glycerone phosphate + D-Glyceraldehyde 3-phosphate (R01068, EC 4.1.2.13). Catalysed by fructose-bisphosphate aldolase / 6-deoxy-5-ketofructose 1-phosphate synthase: Mhun_1466; fructose-bisphosphate aldolase / 2-amino-3,7-dideoxy-D-threo-hept-6-ulosonate synthase: Mhun_1035, Mhun_1036.
5. Glycerone phosphate <=> D-Glyceraldehyde 3-phosphate. D-Glyceraldehyde 3-phosphate <=> Glycerone phosphate (R01015, EC 5.3.1.1). Catalysed by triosephosphate isomerase (TIM): Mhun_1027.
6. D-Glyceraldehyde 3-phosphate <=> 3-Phospho-D-glyceroyl phosphate. D-Glyceraldehyde 3-phosphate + Orthophosphate + NAD+ <=> 3-Phospho-D-glyceroyl phosphate + NADH + H+ (R01061, EC 1.2.1.59). Catalysed by glyceraldehyde-3-phosphate dehydrogenase (NAD(P)+) (phosphorylating): Mhun_2462. Alternatively: D-Glyceraldehyde 3-phosphate + Orthophosphate + NADP+ <=> 3-Phospho-D-glyceroyl phosphate + NADPH + H+ (R01063, EC 1.2.1.59). Catalysed by glyceraldehyde-3-phosphate dehydrogenase (NAD(P)+) (phosphorylating): Mhun_2462.
7. 3-Phospho-D-glyceroyl phosphate <=> 3-Phospho-D-glycerate. ATP + 3-Phospho-D-glycerate <=> ADP + 3-Phospho-D-glyceroyl phosphate (R01512, EC 2.7.2.3). Catalysed by phosphoglycerate kinase: Mhun_1194.
8. 3-Phospho-D-glycerate <=> 2-Phospho-D-glycerate. 2-Phospho-D-glycerate <=> 3-Phospho-D-glycerate (R01518, EC 5.4.2.11, 5.4.2.12). Catalysed by 2,3-bisphosphoglycerate-dependent phosphoglycerate mutase: Mhun_2324; 2,3-bisphosphoglycerate-independent phosphoglycerate mutase: Mhun_0447.
9. 2-Phospho-D-glycerate <=> Phosphoenolpyruvate. 2-Phospho-D-glycerate <=> Phosphoenolpyruvate + H2O (R00658, EC 4.2.1.11). Catalysed by enolase 1/2/3: Mhun_1018, Mhun_1101, Mhun_2893.
10. Phosphoenolpyruvate <=> Pyruvate. ATP + Pyruvate <=> ADP + Phosphoenolpyruvate (R00200, EC 2.7.1.40). Catalysed by pyruvate kinase: Mhun_0465.

Methanogenesis, CO2 => methane (module M00567, complete in this genome)
1. CO2 <=> Formylmethanofuran. Formylmethanofuran + 2 Oxidized ferredoxin + H2O <=> Methanofuran + 2 Reduced ferredoxin + CO2 + 2 H+ (R03015, EC 1.2.7.12). Catalysed by formylmethanofuran dehydrogenase subunit A: Mhun_1982, Mhun_1989, Mhun_2109; formylmethanofuran dehydrogenase subunit B: Mhun_1983, Mhun_1988, Mhun_1994, Mhun_2108; formylmethanofuran dehydrogenase subunit C: Mhun_1981, Mhun_1990, Mhun_2112; formylmethanofuran dehydrogenase subunit D: Mhun_1984, Mhun_1987, Mhun_1993, Mhun_2107; 4Fe-4S ferredoxin: Mhun_1835; 4Fe-4S ferredoxin: Mhun_1834, Mhun_1972; formylmethanofuran dehydrogenase subunit E: Mhun_0250, Mhun_1985, Mhun_2082.
2. Formylmethanofuran <=> 5-Formyl-5,6,7,8-tetrahydromethanopterin. Formylmethanofuran + 5,6,7,8-Tetrahydromethanopterin <=> Methanofuran + 5-Formyl-5,6,7,8-tetrahydromethanopterin (R03390, EC 2.3.1.101). Catalysed by formylmethanofuran--tetrahydromethanopterin N-formyltransferase: Mhun_1808.
3. 5-Formyl-5,6,7,8-tetrahydromethanopterin <=> 5,10-Methenyltetrahydromethanopterin. 5,10-Methenyltetrahydromethanopterin + H2O <=> 5-Formyl-5,6,7,8-tetrahydromethanopterin + H+ (R03464, EC 3.5.4.27). Catalysed by methenyltetrahydromethanopterin cyclohydrolase: Mhun_0444, Mhun_2384.
4. 5,10-Methenyltetrahydromethanopterin <=> 5,10-Methylenetetrahydromethanopterin. 5,10-Methylenetetrahydromethanopterin + Coenzyme F420 + H+ <=> 5,10-Methenyltetrahydromethanopterin + Reduced coenzyme F420 (R04456, EC 1.5.98.1). Catalysed by methylenetetrahydromethanopterin dehydrogenase: Mhun_2255.
5. 5,10-Methylenetetrahydromethanopterin <=> 5-Methyl-5,6,7,8-tetrahydromethanopterin. 5,10-Methylenetetrahydromethanopterin + Reduced coenzyme F420 <=> 5-Methyl-5,6,7,8-tetrahydromethanopterin + Coenzyme F420 (R04464, EC 1.5.98.2). Catalysed by 5,10-methylenetetrahydromethanopterin reductase: Mhun_2257.
6. 5-Methyl-5,6,7,8-tetrahydromethanopterin + Coenzyme M => 2-(Methylthio)ethanesulfonate. 5-Methyl-5,6,7,8-tetrahydromethanopterin + Coenzyme M + 2 Sodium cation(side 1) <=> 5,6,7,8-Tetrahydromethanopterin + 2-(Methylthio)ethanesulfonate + 2 Sodium cation(side 2) (R04347, EC 7.2.1.4). Catalysed by tetrahydromethanopterin S-methyltransferase subunit A: Mhun_2172, Mhun_2174; tetrahydromethanopterin S-methyltransferase subunit B: Mhun_2171; tetrahydromethanopterin S-methyltransferase subunit C: Mhun_2170; tetrahydromethanopterin S-methyltransferase subunit D: Mhun_2169; tetrahydromethanopterin S-methyltransferase subunit E: Mhun_2168; tetrahydromethanopterin S-methyltransferase subunit F: Mhun_2173; tetrahydromethanopterin S-methyltransferase subunit H: Mhun_2175.
7. 2-(Methylthio)ethanesulfonate + Coenzyme B <=> Methane + Coenzyme M 7-mercaptoheptanoylthreonine-phosphate heterodisulfide. Coenzyme B + 2-(Methylthio)ethanesulfonate <=> Coenzyme M 7-mercaptoheptanoylthreonine-phosphate heterodisulfide + Methane (R04541, EC 2.8.4.1). Catalysed by methyl-coenzyme M reductase alpha subunit: Mhun_2148; methyl-coenzyme M reductase beta subunit: Mhun_2144; methyl-coenzyme M reductase gamma subunit: Mhun_2147.
8. Coenzyme M 7-mercaptoheptanoylthreonine-phosphate heterodisulfide <=> Coenzyme B + Coenzyme M. Coenzyme B + Coenzyme M + 2 Oxidized ferredoxin <=> Coenzyme M 7-mercaptoheptanoylthreonine-phosphate heterodisulfide + 2 Reduced ferredoxin + 2 H+ (R11931, EC 1.8.7.3). Catalysed by heterodisulfide reductase subunit A2: Mhun_0622, Mhun_1838; heterodisulfide reductase subunit B2: Mhun_1837; heterodisulfide reductase subunit C2: Mhun_1836. Alternatively: Coenzyme B + Coenzyme M + 2 Coenzyme F420 + 2 Reduced ferredoxin + 2 H+ <=> Coenzyme M 7-mercaptoheptanoylthreonine-phosphate heterodisulfide + 2 Reduced coenzyme F420 + 2 Oxidized ferredoxin (R11928, EC 1.8.98.4). Catalysed by heterodisulfide reductase subunit A2: Mhun_0622, Mhun_1838; heterodisulfide reductase subunit B2: Mhun_1837; heterodisulfide reductase subunit C2: Mhun_1836. Alternatively: Coenzyme B + Coenzyme M + 2 Reduced ferredoxin + 2 H+ <=> Coenzyme M 7-mercaptoheptanoylthreonine-phosphate heterodisulfide + 2 Oxidized ferredoxin + 2 Hydrogen (R11943, EC 1.8.98.5). Catalysed by heterodisulfide reductase subunit A2: Mhun_0622, Mhun_1838; heterodisulfide reductase subunit B2: Mhun_1837; heterodisulfide reductase subunit C2: Mhun_1836; F420-non-reducing hydrogenase iron-sulfur subunit: Mhun_1839, Mhun_1842. Alternatively: Coenzyme B + Coenzyme M + 2 Reduced ferredoxin + 2 CO2 + 2 H+ <=> Coenzyme M 7-mercaptoheptanoylthreonine-phosphate heterodisulfide + 2 Oxidized ferredoxin + 2 Formate (R11944, EC 1.8.98.6). Catalysed by formate dehydrogenase (coenzyme F420) beta subunit: Mhun_1814, Mhun_1832, Mhun_2020, Mhun_2022, Mhun_3237; heterodisulfide reductase subunit A2: Mhun_0622, Mhun_1838; heterodisulfide reductase subunit B2: Mhun_1837; heterodisulfide reductase subunit C2: Mhun_1836; F420-non-reducing hydrogenase iron-sulfur subunit: Mhun_1839, Mhun_1842; formate dehydrogenase (coenzyme F420) alpha subunit: Mhun_1813, Mhun_1833, Mhun_2021, Mhun_2023, Mhun_3238.

Lysine biosynthesis, DAP aminotransferase pathway, aspartate => lysine (module M00527, complete in this genome)
1. L-Aspartate <=> 4-Phospho-L-aspartate. ATP + L-Aspartate <=> ADP + 4-Phospho-L-aspartate (R00480, EC 2.7.2.4). Catalysed by aspartate kinase: Mhun_3054.
2. 4-Phospho-L-aspartate <=> L-Aspartate 4-semialdehyde. L-Aspartate 4-semialdehyde + Orthophosphate + NADP+ <=> 4-Phospho-L-aspartate + NADPH + H+ (R02291, EC 1.2.1.11). Catalysed by aspartate-semialdehyde dehydrogenase: Mhun_1495.
3. L-Aspartate 4-semialdehyde <=> (2S,4S)-4-Hydroxy-2,3,4,5-tetrahydrodipicolinate. L-Aspartate 4-semialdehyde + Pyruvate <=> (2S,4S)-4-Hydroxy-2,3,4,5-tetrahydrodipicolinate + H2O (R10147, EC 4.3.3.7). Catalysed by 4-hydroxy-tetrahydrodipicolinate synthase: Mhun_1492.
4. (2S,4S)-4-Hydroxy-2,3,4,5-tetrahydrodipicolinate <=> 2,3,4,5-Tetrahydrodipicolinate. 2,3,4,5-Tetrahydrodipicolinate + NAD+ + H2O <=> (2S,4S)-4-Hydroxy-2,3,4,5-tetrahydrodipicolinate + NADH + H+ (R04198, EC 1.17.1.8). Catalysed by 4-hydroxy-tetrahydrodipicolinate reductase: Mhun_1493. Alternatively: 2,3,4,5-Tetrahydrodipicolinate + NADP+ + H2O <=> (2S,4S)-4-Hydroxy-2,3,4,5-tetrahydrodipicolinate + NADPH + H+ (R04199, EC 1.17.1.8). Catalysed by 4-hydroxy-tetrahydrodipicolinate reductase: Mhun_1493.
5. 2,3,4,5-Tetrahydrodipicolinate <=> LL-2,6-Diaminoheptanedioate. LL-2,6-Diaminoheptanedioate + 2-Oxoglutarate <=> 2,3,4,5-Tetrahydrodipicolinate + L-Glutamate + H2O (R07613, EC 2.6.1.83). Catalysed by LL-diaminopimelate aminotransferase: Mhun_2943.
6. LL-2,6-Diaminoheptanedioate <=> meso-2,6-Diaminoheptanedioate (R02735, EC 5.1.1.7). Catalysed by diaminopimelate epimerase: Mhun_2316.
7. meso-2,6-Diaminoheptanedioate <=> L-Lysine. meso-2,6-Diaminoheptanedioate <=> L-Lysine + CO2 (R00451, EC 4.1.1.20). Catalysed by diaminopimelate decarboxylase: Mhun_2942.

Methanogenesis, acetate => methane (module M00357, complete in this genome)
1. Acetate <=> Acetyl phosphate. Reaction R00315. No gene is listed for this step.
2. Acetyl phosphate <=> Acetyl-CoA. Reaction R00230. No gene is listed for this step.
* Alternative to steps 1-2: Acetate <=> Acetyl-CoA. ATP + Acetate + CoA <=> AMP + Diphosphate + Acetyl-CoA (R00235, EC 6.2.1.1). Catalysed by acetyl-CoA synthetase: Mhun_0352, Mhun_0567, Mhun_0592, Mhun_1721, Mhun_2392.
3. Acetyl-CoA <=> 5-Methyl-5,6,7,8-tetrahydromethanopterin. Acetyl-CoA + 5,6,7,8-Tetrahydromethanopterin <=> CoA + 5-Methyl-5,6,7,8-tetrahydromethanopterin + CO (R09096). Catalysed by acetyl-CoA decarbonylase/synthase, CODH/ACS complex subunit beta: Mhun_0688; acetyl-CoA decarbonylase/synthase, CODH/ACS complex subunit delta: Mhun_0687; acetyl-CoA decarbonylase/synthase, CODH/ACS complex subunit gamma: Mhun_0686.
4. 5-Methyl-5,6,7,8-tetrahydromethanopterin + Coenzyme M => 2-(Methylthio)ethanesulfonate. Reaction R04347 (Mhun_2172, Mhun_2174, Mhun_2171, Mhun_2170, Mhun_2169, Mhun_2168, Mhun_2173, Mhun_2175), as in step 6 of module M00567.
5. 2-(Methylthio)ethanesulfonate + Coenzyme B <=> Methane + Coenzyme M 7-mercaptoheptanoylthreonine-phosphate heterodisulfide. Reaction R04541 (Mhun_2148, Mhun_2144, Mhun_2147), as in step 7 of module M00567.
6. Coenzyme M 7-mercaptoheptanoylthreonine-phosphate heterodisulfide <=> Coenzyme B + Coenzyme M. Reaction R11931 (Mhun_0622, Mhun_1838, Mhun_1837, Mhun_1836), as in step 8 of module M00567. Alternatively: Reaction R11928 (Mhun_0622, Mhun_1838, Mhun_1837, Mhun_1836), as in step 8 of module M00567. Alternatively: Reaction R11943 (Mhun_0622, Mhun_1838, Mhun_1837, Mhun_1836, Mhun_1839, Mhun_1842), as in step 8 of module M00567. Alternatively: Reaction R11944 (Mhun_1814, Mhun_1832, Mhun_2020, Mhun_2022, Mhun_3237, Mhun_0622, Mhun_1838, Mhun_1837, Mhun_1836, Mhun_1839, Mhun_1842, Mhun_1813, Mhun_1833, Mhun_2021, Mhun_2023, Mhun_3238), as in step 8 of module M00567.

C5 isoprenoid biosynthesis, mevalonate pathway, archaea (module M00849, complete in this genome)
1. Acetyl-CoA <=> Acetoacetyl-CoA. 2 Acetyl-CoA <=> CoA + Acetoacetyl-CoA (R00238, EC 2.3.1.9). Catalysed by acetyl-CoA C-acetyltransferase: Mhun_0150.
2. Acetoacetyl-CoA + Acetyl-CoA <=> (S)-3-Hydroxy-3-methylglutaryl-CoA. (S)-3-Hydroxy-3-methylglutaryl-CoA + CoA <=> Acetyl-CoA + H2O + Acetoacetyl-CoA (R01978, EC 2.3.3.10). Catalysed by hydroxymethylglutaryl-CoA synthase: Mhun_0151.
3. (S)-3-Hydroxy-3-methylglutaryl-CoA <=> (R)-Mevalonate. (R)-Mevalonate + CoA + 2 NADP+ <=> (S)-3-Hydroxy-3-methylglutaryl-CoA + 2 NADPH + 2 H+ (R02082, EC 1.1.1.34). Catalysed by hydroxymethylglutaryl-CoA reductase (NADPH): Mhun_3004.
4. (R)-Mevalonate <=> (R)-5-Phosphomevalonate. ATP + (R)-Mevalonate <=> ADP + (R)-5-Phosphomevalonate (R02245, EC 2.7.1.36). Catalysed by mevalonate kinase: Mhun_2890.
5. (R)-5-Phosphomevalonate <=> trans-Anhydromevalonate 5-phosphate. (R)-5-Phosphomevalonate <=> trans-Anhydromevalonate 5-phosphate + H2O (R12894, EC 4.2.1.182). Catalysed by phosphomecalonate degydratase small subunit: Mhun_1041; phosphomecalonate degydratase large subunit: Mhun_2437.
6. trans-Anhydromevalonate 5-phosphate <=> Isopentenyl phosphate. trans-Anhydromevalonate 5-phosphate <=> Isopentenyl phosphate + CO2 (R12895, EC 4.1.1.126). Catalysed by flavin prenyltransferase: Mhun_2439; anhydromevalonate phosphate decarboxylase: Mhun_2438.
7. From the product of step 3: (R)-Mevalonate <=> (R)-Mevalonate 3-phosphate. Reaction R10779. No gene is listed for this step.
8. (R)-Mevalonate 3-phosphate <=> (R)-Mevalonate 3,5-bisphosphate. Reaction R10780. No gene is listed for this step.
9. (R)-Mevalonate 3,5-bisphosphate <=> Isopentenyl phosphate. Reaction R10781. No gene is listed for this step.
10. Isopentenyl phosphate <=> Isopentenyl diphosphate. ATP + Isopentenyl phosphate <=> ADP + Isopentenyl diphosphate (R10093, EC 2.7.4.26). Catalysed by isopentenyl phosphate kinase: Mhun_2889.
11. Isopentenyl diphosphate <=> Dimethylallyl diphosphate (R01123, EC 5.3.3.2). Catalysed by isopentenyl-diphosphate Delta-isomerase: Mhun_2888.

Incomplete reductive citrate cycle, acetyl-CoA => oxoglutarate (module M00620, complete in this genome)
1. Acetyl-CoA <=> Pyruvate. 2 Reduced ferredoxin + Acetyl-CoA + CO2 + 2 H+ <=> 2 Oxidized ferredoxin + Pyruvate + CoA (R01196, EC 1.2.7.1, 1.2.7.11). Catalysed by pyruvate ferredoxin oxidoreductase alpha subunit: Mhun_0452, Mhun_2395; pyruvate ferredoxin oxidoreductase beta subunit: Mhun_0453, Mhun_2396; pyruvate ferredoxin oxidoreductase delta subunit: Mhun_0451, Mhun_2393; pyruvate ferredoxin oxidoreductase gamma subunit: Mhun_0450, Mhun_2394; 2-oxoglutarate/2-oxoacid ferredoxin oxidoreductase subunit alpha: Mhun_0092, Mhun_2992; 2-oxoglutarate/2-oxoacid ferredoxin oxidoreductase subunit beta: Mhun_0093, Mhun_2993.
2. Pyruvate <=> Oxaloacetate. ATP + Pyruvate + HCO3- <=> ADP + Orthophosphate + Oxaloacetate (R00344, EC 6.4.1.1). Catalysed by pyruvate carboxylase subunit A: Mhun_3190; pyruvate carboxylase subunit B: Mhun_3189.
3. Oxaloacetate <=> (S)-Malate. (S)-Malate + NAD+ <=> Oxaloacetate + NADH + H+ (R00342, EC 1.1.1.37). Catalysed by malate dehydrogenase: Mhun_1155, Mhun_2343.
4. (S)-Malate <=> Fumarate. (S)-Malate <=> Fumarate + H2O (R01082, EC 4.2.1.2). Catalysed by fumarate hydratase subunit alpha: Mhun_0089; fumarate hydratase subunit beta: Mhun_0090.
5. Fumarate <=> Succinate. Fumarate + Coenzyme M + Coenzyme B <=> Succinate + Coenzyme M 7-mercaptoheptanoylthreonine-phosphate heterodisulfide (R10660, EC 1.3.4.1). Catalysed by fumarate reductase (CoM/CoB) subunit A: Mhun_3053; fumarate reductase (CoM/CoB) subunit B: Mhun_3052.
6. Succinate <=> Succinyl-CoA. ATP + Succinate + CoA <=> ADP + Orthophosphate + Succinyl-CoA (R00405, EC 6.2.1.5). Catalysed by succinyl-CoA synthetase alpha subunit: Mhun_0096; succinyl-CoA synthetase beta subunit: Mhun_0095.
7. Succinyl-CoA <=> 2-Oxoglutarate. 2 Reduced ferredoxin + Succinyl-CoA + CO2 + 2 H+ <=> 2 Oxidized ferredoxin + 2-Oxoglutarate + CoA (R01197, EC 1.2.7.11, 1.2.7.3). Catalysed by 2-oxoglutarate/2-oxoacid ferredoxin oxidoreductase subunit alpha: Mhun_0092, Mhun_2992; 2-oxoglutarate/2-oxoacid ferredoxin oxidoreductase subunit beta: Mhun_0093, Mhun_2993; 2-oxoglutarate ferredoxin oxidoreductase subunit delta: Mhun_0091; 2-oxoglutarate ferredoxin oxidoreductase subunit gamma: Mhun_0094.

Tryptophan biosynthesis, chorismate => tryptophan (module M00023, complete in this genome)
1. Chorismate <=> Anthranilate. Chorismate + Ammonia <=> Anthranilate + Pyruvate + H2O (R00985, EC 4.1.3.27). Catalysed by anthranilate synthase component I: Mhun_1785; anthranilate synthase component II: Mhun_1786. Alternatively: Chorismate + L-Glutamine <=> Anthranilate + Pyruvate + L-Glutamate (R00986, EC 4.1.3.27). Catalysed by anthranilate synthase component I: Mhun_1785; anthranilate synthase component II: Mhun_1786.
2. Anthranilate <=> N-(5-Phospho-D-ribosyl)anthranilate. N-(5-Phospho-D-ribosyl)anthranilate + Diphosphate <=> Anthranilate + 5-Phospho-alpha-D-ribose 1-diphosphate (R01073, EC 2.4.2.18). Catalysed by anthranilate phosphoribosyltransferase: Mhun_1787.
3. N-(5-Phospho-D-ribosyl)anthranilate <=> 1-(2-Carboxyphenylamino)-1-deoxy-D-ribulose 5-phosphate (R03509, EC 5.3.1.24). Catalysed by phosphoribosylanthranilate isomerase: Mhun_1789.
4. 1-(2-Carboxyphenylamino)-1-deoxy-D-ribulose 5-phosphate <=> Indoleglycerol phosphate. 1-(2-Carboxyphenylamino)-1-deoxy-D-ribulose 5-phosphate <=> Indoleglycerol phosphate + CO2 + H2O (R03508, EC 4.1.1.48). Catalysed by indole-3-glycerol phosphate synthase: Mhun_1788.
5. Indoleglycerol phosphate <=> L-Tryptophan. L-Serine + Indoleglycerol phosphate <=> L-Tryptophan + D-Glyceraldehyde 3-phosphate + H2O (R02722, EC 4.2.1.20). Catalysed by tryptophan synthase alpha chain: Mhun_1791; tryptophan synthase beta chain: Mhun_1790; tryptophan synthase beta chain: Mhun_0558.

De novo pyrimidine biosynthesis, glutamine (+ PRPP) => UMP (module M00051, complete in this genome)
1. L-Glutamine <=> Carbamoyl phosphate. 2 ATP + L-Glutamine + HCO3- + H2O <=> 2 ADP + Orthophosphate + L-Glutamate + Carbamoyl phosphate (R00575, EC 6.3.5.5). Catalysed by carbamoyl-phosphate synthase large subunit: Mhun_0115; carbamoyl-phosphate synthase small subunit: Mhun_0114.
2. Carbamoyl phosphate <=> N-Carbamoyl-L-aspartate. Carbamoyl phosphate + L-Aspartate <=> Orthophosphate + N-Carbamoyl-L-aspartate (R01397, EC 2.1.3.2). Catalysed by aspartate carbamoyltransferase catalytic subunit: Mhun_0618; aspartate carbamoyltransferase regulatory subunit: Mhun_0619.
3. N-Carbamoyl-L-aspartate <=> (S)-Dihydroorotate. (S)-Dihydroorotate + H2O <=> N-Carbamoyl-L-aspartate (R01993, EC 3.5.2.3). Catalysed by dihydroorotase: Mhun_0540.
4. (S)-Dihydroorotate <=> Orotate. (S)-Dihydroorotate + NAD+ <=> Orotate + H+ + NADH (R01869, EC 1.3.1.14). Catalysed by dihydroorotate dehydrogenase electron transfer subunit: Mhun_1153; dihydroorotate dehydrogenase (NAD+) catalytic subunit: Mhun_1154.
5. Orotate + 5-Phospho-alpha-D-ribose 1-diphosphate <=> Orotidine 5'-phosphate. Orotidine 5'-phosphate + Diphosphate <=> Orotate + 5-Phospho-alpha-D-ribose 1-diphosphate (R01870, EC 2.4.2.10). Catalysed by orotate phosphoribosyltransferase: Mhun_1108.
6. Orotidine 5'-phosphate <=> UMP. Orotidine 5'-phosphate <=> UMP + CO2 (R00965, EC 4.1.1.23). Catalysed by orotidine-5'-phosphate decarboxylase: Mhun_2545.

F420 biosynthesis, archaea (module M00378, complete in this genome)
1. 5-Amino-6-(1-D-ribitylamino)uracil <=> 5-Amino-5-(4-hydroxybenzyl)-6-(D-ribitylimino)-5,6-dihydrouracil. 5-Amino-6-(1-D-ribitylamino)uracil + L-Tyrosine + S-Adenosyl-L-methionine <=> 5-Amino-5-(4-hydroxybenzyl)-6-(D-ribitylimino)-5,6-dihydrouracil + Iminoglycine + L-Methionine + 5'-Deoxyadenosine (R12161, EC 2.5.1.147). Catalysed by 5-amino-6-(D-ribitylamino)uracil---L-tyrosine 4-hydroxyphenyl transferase: Mhun_2410, Mhun_2970.
2. 5-Amino-5-(4-hydroxybenzyl)-6-(D-ribitylimino)-5,6-dihydrouracil <=> 7,8-Didemethyl-8-hydroxy-5-deazariboflavin. 5-Amino-5-(4-hydroxybenzyl)-6-(D-ribitylimino)-5,6-dihydrouracil + S-Adenosyl-L-methionine <=> 7,8-Didemethyl-8-hydroxy-5-deazariboflavin + Ammonia + L-Methionine + 5'-Deoxyadenosine (R12162, EC 4.3.1.32). Catalysed by 7,8-didemethyl-8-hydroxy-5-deazariboflavin synthase: Mhun_1253.
3. New starting compound: (2S)-2-Phospholactate <=> (2S)-Lactyl-2-diphospho-5'-guanosine. (2S)-2-Phospholactate + GTP <=> (2S)-Lactyl-2-diphospho-5'-guanosine + Diphosphate (R09397, EC 2.7.7.68). Catalysed by 2-phospho-L-lactate/phosphoenolpyruvate guanylyltransferase: Mhun_1254.
4. (2S)-Lactyl-2-diphospho-5'-guanosine + 7,8-Didemethyl-8-hydroxy-5-deazariboflavin <=> Coenzyme F420-0. 7,8-Didemethyl-8-hydroxy-5-deazariboflavin + (2S)-Lactyl-2-diphospho-5'-guanosine <=> Coenzyme F420-0 + GMP (R09398, EC 2.7.8.28). Catalysed by LPPG:FO 2-phospho-L-lactate transferase: Mhun_2444.
5. Coenzyme F420-0 <=> Coenzyme F420-1. Coenzyme F420-0 + GTP + L-Glutamate <=> Coenzyme F420-1 + GDP + Orthophosphate (R09399, EC 6.3.2.31). Catalysed by coenzyme F420-0:L-glutamate ligase / coenzyme F420-1:gamma-L-glutamate ligase: Mhun_0850.
6. Coenzyme F420-1 <=> Coenzyme F420. Coenzyme F420-1 + GTP + L-Glutamate <=> Coenzyme F420 + GDP + Orthophosphate (R09400, EC 6.3.2.34). Catalysed by coenzyme F420-0:L-glutamate ligase / coenzyme F420-1:gamma-L-glutamate ligase: Mhun_0850.

Pentose bisphosphate pathway (nucleoside degradation), archaea, nucleoside/NMP => 3-PGA/glycerone phosphate (module M00968, complete in this genome)
1. Uridine <=> alpha-D-Ribose 1-phosphate. Reaction R01876. No gene is listed for this step.
2. New starting compound: Guanosine <=> alpha-D-Ribose 1-phosphate. Reaction R02147. No gene is listed for this step.
3. alpha-D-Ribose 1-phosphate <=> D-Ribose 1,5-bisphosphate. Reaction R11535 or R13089. No gene is listed for this step.
4. New starting compound: AMP <=> D-Ribose 1,5-bisphosphate. AMP + Orthophosphate <=> Adenine + D-Ribose 1,5-bisphosphate (R10836, EC 2.4.2.57). Catalysed by AMP phosphorylase: Mhun_2262.
